Pathway: Polyketide sugar unit biosynthesis - Bacillus thuringiensis Al Hakam
KEGG pathway btl00523
Organism: Bacillus thuringiensis Al Hakam (Prokaryotes > Bacteria > Bacilli > Bacillus)
Derived from the reference map by orthology, which does not show that the pathway is active here.
Class: Metabolism > Metabolism of terpenoids and polyketides

[dTDP-L-Rha biosynthesis, Glc-1P => dTDP-L-Rha (module M00793, complete in this genome)]
1. D-Glucose 1-phosphate => dTDP-glucose. dTTP + D-Glucose 1-phosphate <=> Diphosphate + dTDP-glucose (R02328, EC 2.7.7.24). Catalysed by glucose-1-phosphate thymidylyltransferase: rfbA (BALH_1075).
2. dTDP-glucose => dTDP-4-oxo-6-deoxy-D-glucose. dTDP-glucose <=> dTDP-4-oxo-6-deoxy-D-glucose + H2O (R06513, EC 4.2.1.46). Catalysed by dTDP-glucose 4,6-dehydratase: rfbB (BALH_1077).
3. dTDP-4-oxo-6-deoxy-D-glucose <=> dTDP-4-dehydro-beta-L-rhamnose (R06514, EC 5.1.3.13). Catalysed by dTDP-4-dehydrorhamnose 3,5-epimerase: BALH_1076.
4. dTDP-4-dehydro-beta-L-rhamnose => dTDP-L-rhamnose. dTDP-L-rhamnose + NADP+ <=> dTDP-4-dehydro-beta-L-rhamnose + NADPH + H+ (R02777, EC 1.1.1.133). Catalysed by dTDP-4-dehydrorhamnose reductase: BALH_1079.

[Compounds on the reference map, across all species]
D-Glucose 1-phosphate; dTDP-4-dehydro-beta-L-rhamnose; dTDP-glucose; dTDP-6-deoxy-beta-L-talose; dTDP-L-rhamnose; dTDP-4-amino-4,6-dideoxy-D-glucose; dTDP-D-glucuronate; dTDP-3,4-dioxo-2,6-dideoxy-D-glucose; dTDP-D-fucose; dTDP-4-dimethylamino-4,6-dideoxy-5-C-methyl-D-allose; dTDP-4-oxo-5-C-methyl-L-rhamnose; dTDP-4-amino-4,6-dideoxy-5-C-methyl-D-allose; dTDP-4-oxo-6-deoxy-D-glucose; dTDP-3-oxo-6-deoxy-D-glucose; dTDP-3-oxo-4,6-dideoxy-D-glucose; dTDP-3-amino-3,4,6-trideoxy-D-glucose; dTDP-D-desosamine; dTDP-6-deoxy-D-allose; dTDP-3-methyl-4-oxo-2,6-dideoxy-L-allose; dTDP-L-mycarose; Maltol; dTDP-L-megosamine; dTDP-L-olivose; dTDP-L-oleandrose; dTDP-4-oxo-2,6-dideoxy-D-glucose; dTDP-3-amino-3,6-dideoxy-D-glucose; dTDP-4-oxo-6-deoxy-D-allose; dTDP-4-oxo-2,6-dideoxy-L-mannose; dTDP-4-oxo-2,6-dideoxy-D-allose; dTDP-D-mycaminose; dTDP-3-amino-2,3,6-trideoxy-4-keto-D-glucose; dTDP-5-dimethyl-L-lyxose; dTDP-3-oxo-2,6-dideoxy-D-glucose; dTDP-2,6-dideoxy-D-kanosamine; dTDP-D-angolosamine; dTDP-4-oxo-2,3,6-trideoxy-D-glucose; dTDP-4-amino-2,3,4,6-tetradeoxy-D-glucose; dTDP-D-forosamine; dTDP-3-methyl-4-oxo-2,6-dideoxy-D-glucose; dTDP-3-amino-3,6-dideoxy-alpha-D-galactopyranose; dTDP-3-dimethylamino-3,6-dideoxy-alpha-D-galactopyranose; dTDP-3-dehydro-6-deoxy-alpha-D-galactopyranose; dTDP-3-acetamido-3,6-dideoxy-alpha-D-galactopyranose; dTDP-alpha-D-fucofuranose; dTDP-3-O-methyl-4-oxo-2,6-dideoxy-L-mannose; dTDP-3-N,N-dimethylamino-2,3,6-trideoxy-4-keto-D-glucose; dTDP-3-N,N-dimethylamino-4-oxo-2,3,6-trideoxy-L-allose; dTDP-4-hydroxyamino-4,6-dideoxy-alpha-D-glucose; dTDP-4-deoxy-4-thio-alpha-D-digitoxose; dTDP-3-O-methyl-beta-L-rhamnose; dTDP-4-oxo-alpha-D-xylose; dTDP-4-oxo-2-deoxy-alpha-D-pentos-2-ene; dTDP-4-oxo-2-deoxy-beta-L-xylose; dTDP-4-amino-2,4-dideoxy-beta-L-xylose; dTDP-4-methylamino-2,4-dideoxy-beta-L-xylose; dTDP-4-ethylamino-3-O-methyl-2,4-dideoxy-L-threo-pentopyranose; dTDP-3-methyl-4-oxo-alpha-D-ribopyranose; dTDP-madurosamine

[Modules complete in this genome]
* dTDP-L-Rha biosynthesis, Glc-1P => dTDP-L-Rha (M00793)

[Related pathways]
* Novobiocin biosynthesis; Amino sugar and nucleotide sugar metabolism; Streptomycin biosynthesis
